# Metabolic pathways - Formosa sp. Hel3_A1_48 (part 5 of 5)
KEGG pathway foh01100
Organism: Formosa sp. Hel3_A1_48 (Prokaryotes > Bacteria > Bacteroidota > Formosa)
The steps and any description are KEGG's general ones. This genome's genes are matched to them by orthology.

Further reactions
- UMP <=> UTP. UTP + H2O <=> UMP + Diphosphate (R00662, EC 3.6.1.-). Catalysed by nucleoside triphosphate pyrophosphatase: FORMA_00770.
- UMP <=> Uridine. UMP + H2O <=> Uridine + Orthophosphate (R00963, EC 3.1.3.5). Catalysed by 5'-nucleotidase: FORMA_03070; 5'/3'-nucleotidase: FORMA_04020.
- UMP <=> Uracil. UMP + Diphosphate <=> Uracil + 5-Phospho-alpha-D-ribose 1-diphosphate (R00966, EC 2.4.2.9). Catalysed by pyrimidine operon attenuation protein / uracil phosphoribosyltransferase: FORMA_00420, FORMA_05940.
- UMP <=> Uridine. UTP + Uridine <=> UDP + UMP (R00967). Catalysed by uridine kinase: FORMA_00950.
- UMP <=> Uridine. GTP + Uridine <=> GDP + UMP (R00968, EC 2.7.1.48). Catalysed by uridine kinase: FORMA_00950.
- UMP <=> Uridine. ITP + Uridine <=> IDP + UMP (R00970). Catalysed by uridine kinase: FORMA_00950.
- UMP <=> Uridine. dGTP + Uridine <=> dGDP + UMP (R01880). Catalysed by uridine kinase: FORMA_00950.
- UMP <=> Uridine. dTTP + Uridine <=> dTDP + UMP (R02097). Catalysed by uridine kinase: FORMA_00950.
- UMP <=> Uridine. dCTP + Uridine <=> dCDP + UMP (R02327). Catalysed by uridine kinase: FORMA_00950.
- UMP <=> Uridine. dUTP + Uridine <=> dUDP + UMP (R02332). Catalysed by uridine kinase: FORMA_00950.
- Thiamin diphosphate <=> Thiamin monophosphate. Thiamin diphosphate + H2O <=> Thiamin monophosphate + Orthophosphate (R00615, EC 3.6.1.-). Catalysed by ribosome biogenesis GTPase / thiamine phosphate phosphatase: FORMA_09350.
- Thiamin diphosphate <=> Thiamin triphosphate. Thiamin diphosphate + ADP <=> Thiamin triphosphate + AMP (R11319, EC 2.7.4.3). Catalysed by adenylate kinase: FORMA_08090.
- 2-Polyprenyl-6-methoxy-1,4-benzoquinone <=> 2-Polyprenyl-3-methyl-6-methoxy-1,4-benzoquinone. 2-Polyprenyl-6-methoxy-1,4-benzoquinone + S-Adenosyl-L-methionine <=> 2-Polyprenyl-3-methyl-6-methoxy-1,4-benzoquinone + S-Adenosyl-L-homocysteine (R08774). Catalysed by demethylmenaquinone methyltransferase / 2-methoxy-6-polyprenyl-1,4-benzoquinol methylase: FORMA_07000.
- meso-2,6-Diaminoheptanedioate <=> UDP-N-acetylmuramoyl-L-alanyl-gamma-D-glutamyl-meso-2,6-diaminopimelate. ATP + UDP-N-acetylmuramoyl-L-alanyl-D-glutamate + meso-2,6-Diaminoheptanedioate <=> ADP + Orthophosphate + UDP-N-acetylmuramoyl-L-alanyl-gamma-D-glutamyl-meso-2,6-diaminopimelate (R02788, EC 6.3.2.13). Catalysed by UDP-N-acetylmuramoyl-L-alanyl-D-glutamate--2,6-diaminopimelate ligase: FORMA_07420.
- UDP-N-acetylmuramoyl-L-alanyl-gamma-D-glutamyl-meso-2,6-diaminopimelate <=> UDP-N-acetylmuramoyl-L-alanyl-D-glutamyl-6-carboxy-L-lysyl-D-alanyl-D-alanine. ATP + UDP-N-acetylmuramoyl-L-alanyl-gamma-D-glutamyl-meso-2,6-diaminopimelate + D-Alanyl-D-alanine <=> ADP + Orthophosphate + UDP-N-acetylmuramoyl-L-alanyl-D-glutamyl-6-carboxy-L-lysyl-D-alanyl-D-alanine (R04617, EC 6.3.2.10). Catalysed by UDP-N-acetylmuramoyl-tripeptide--D-alanyl-D-alanine ligase: FORMA_05540.
- UDP-N-acetylmuramoyl-L-alanyl-D-glutamyl-6-carboxy-L-lysyl-D-alanyl-D-alanine <=> Undecaprenyl-diphospho-N-acetylmuramoyl-L-alanyl-D-glutamyl-meso-2,6-diaminopimeloyl-D-alanyl-D-alanine. UDP-N-acetylmuramoyl-L-alanyl-D-glutamyl-6-carboxy-L-lysyl-D-alanyl-D-alanine + di-trans,poly-cis-Undecaprenyl phosphate <=> UMP + Undecaprenyl-diphospho-N-acetylmuramoyl-L-alanyl-D-glutamyl-meso-2,6-diaminopimeloyl-D-alanyl-D-alanine (R05630, EC 2.7.8.13). Catalysed by phospho-N-acetylmuramoyl-pentapeptide-transferase: FORMA_07410.
- Undecaprenyl-diphospho-N-acetylmuramoyl-L-alanyl-D-glutamyl-meso-2,6-diaminopimeloyl-D-alanyl-D-alanine <=> Undecaprenyl-diphospho-N-acetylmuramoyl-(N-acetylglucosamine)-L-alanyl-D-glutamyl-meso-2,6-diaminopimeloyl-D-alanyl-D-alanine. Undecaprenyl-diphospho-N-acetylmuramoyl-L-alanyl-D-glutamyl-meso-2,6-diaminopimeloyl-D-alanyl-D-alanine + UDP-N-acetyl-alpha-D-glucosamine <=> Undecaprenyl-diphospho-N-acetylmuramoyl-(N-acetylglucosamine)-L-alanyl-D-glutamyl-meso-2,6-diaminopimeloyl-D-alanyl-D-alanine + UDP (R05032, EC 2.4.1.227). Catalysed by UDP-N-acetylglucosamine--N-acetylmuramyl-(pentapeptide) pyrophosphoryl-undecaprenol N-acetylglucosamine transferase: FORMA_07380.
- Cellobiose <=> D-Glucose. Cellobiose + H2O <=> 2 D-Glucose (R00306, EC 3.2.1.21). Catalysed by beta-glucosidase: FORMA_07150, FORMA_09630.
- Cellulose <=> Cellodextrin. Cellulose + H2O <=> Cellulose + Cellodextrin (R11307, EC 3.2.1.4). Catalysed by endoglucanase: FORMA_02100, FORMA_08490.
- Cellodextrin <=> Cellobiose. Cellodextrin + (n-2) H2O <=> (n-2) D-Glucose + Cellobiose (R02887, EC 3.2.1.21). Catalysed by beta-glucosidase: FORMA_07150, FORMA_09630.
- Cellodextrin <=> Cellobiose (R11308, EC 3.2.1.4). Catalysed by endoglucanase: FORMA_02100, FORMA_08490.
- 1,3-beta-D-Glucan <=> D-Glucose. 1,3-beta-D-Glucan + H2O <=> D-Glucose + 1,3-beta-D-Glucan (R00308, EC 3.2.1.58). Catalysed by glucan 1,3-beta-glucosidase: FORMA_15110.
- beta-D-Glucoside <=> D-Glucose. beta-D-Glucoside + H2O <=> D-Glucose + ROH (R03527, EC 3.2.1.21). Catalysed by beta-glucosidase: FORMA_07150, FORMA_09630.
- D-Glucuronolactone <=> D-Glucarate. D-Glucuronolactone + NAD+ + 2 H2O <=> D-Glucarate + NADH + H+ (R02957, EC 1.2.1.3). Catalysed by aldehyde dehydrogenase (NAD+): FORMA_17800.
- Indole-3-acetaldehyde <=> Indole-3-acetate. Indole-3-acetaldehyde + NAD+ + H2O <=> Indole-3-acetate + NADH + H+ (R02678, EC 1.2.1.3). Catalysed by aldehyde dehydrogenase (NAD+): FORMA_17800.
- (Indol-3-yl)acetamide <=> Indole-3-acetate. (Indol-3-yl)acetamide + H2O <=> Indole-3-acetate + Ammonia (R03096, EC 3.5.1.4). Catalysed by amidase: FORMA_15550.
- L-Formylkynurenine <=> Formylanthranilate. L-Formylkynurenine + H2O <=> Formylanthranilate + L-Alanine (R03936, EC 3.7.1.3). Catalysed by kynureninase: FORMA_06660.
- Formylanthranilate <=> Anthranilate. Formylanthranilate + H2O <=> Formate + Anthranilate (R00988, EC 3.5.1.9). Catalysed by arylformamidase: FORMA_08800.
- Anthranilate <=> L-Kynurenine. L-Kynurenine + H2O <=> Anthranilate + L-Alanine (R00987, EC 3.7.1.3). Catalysed by kynureninase: FORMA_06660.
- Nicotinate D-ribonucleotide <=> Nicotinate D-ribonucleoside. Nicotinate D-ribonucleotide + H2O <=> Nicotinate D-ribonucleoside + Orthophosphate (R03346, EC 3.1.3.5). Catalysed by 5'-nucleotidase: FORMA_03070; 5'/3'-nucleotidase: FORMA_04020.
- Nicotinate D-ribonucleoside <=> Nicotinate. Nicotinate D-ribonucleoside + Orthophosphate <=> Nicotinate + alpha-D-Ribose 1-phosphate + H+ (R02295, EC 2.4.2.1). Catalysed by purine-nucleoside phosphorylase: FORMA_08640.
- NAD+ <=> NADP+. ATP + NAD+ <=> ADP + NADP+ (R00104, EC 2.7.1.23). Catalysed by NAD+ kinase: FORMA_10100.
- dGDP <=> dGTP. dGTP + Pyruvate <=> dGDP + Phosphoenolpyruvate (R01858, EC 2.7.1.40). Catalysed by pyruvate kinase: FORMA_11510.
- dGDP <=> dGMP. ATP + dGMP <=> ADP + dGDP (R02090, EC 2.7.4.8). Catalysed by guanylate kinase: FORMA_11130.
- dCDP <=> dCMP. ATP + dCMP <=> ADP + dCDP (R01665, EC 2.7.4.25). Catalysed by CMP/dCMP kinase: FORMA_00460.
- Links Enzyme N6-(lipoyl)lysine + 4-Methyl-2-oxopentanoate and [Dihydrolipoyllysine-residue (2-methylpropanoyl)transferase] S-(3-methylbutanoyl)dihydrolipoyllysine. 4-Methyl-2-oxopentanoate + Enzyme N6-(lipoyl)lysine <=> [Dihydrolipoyllysine-residue (2-methylpropanoyl)transferase] S-(3-methylbutanoyl)dihydrolipoyllysine + CO2 (R01702, EC 1.2.4.4). Catalysed by 2-oxoisovalerate dehydrogenase E1 component: FORMA_16470.
- L-Alanine <=> Pyruvate. L-Alanine + NAD+ + H2O <=> Pyruvate + Ammonia + NADH + H+ (R00396, EC 1.4.1.1). Catalysed by alanine dehydrogenase: FORMA_00120.
- L-Alanine <=> D-Alanine (R00401, EC 5.1.1.1). Catalysed by alanine racemase: FORMA_11740.
- 4-Guanidinobutanamide <=> 4-Guanidinobutanoate. 4-Guanidinobutanamide + H2O <=> 4-Guanidinobutanoate + Ammonia (R03180, EC 3.5.1.4). Catalysed by amidase: FORMA_15550.
- Indole <=> L-Tryptophan. L-Serine + Indole <=> L-Tryptophan + H2O (R00674, EC 4.2.1.20). Catalysed by tryptophan synthase alpha chain: FORMA_06280; tryptophan synthase beta chain: FORMA_06270.
- Pyridoxal phosphate <=> Pyridoxamine phosphate. Pyridoxamine phosphate + H2O + Oxygen <=> Pyridoxal phosphate + Ammonia + Hydrogen peroxide (R00277, EC 1.4.3.5). Catalysed by pyridoxamine 5'-phosphate oxidase: FORMA_18510.
- Thymidine <=> dTMP. ATP + Thymidine <=> ADP + dTMP (R01567, EC 2.7.1.21). Catalysed by thymidine kinase: FORMA_11730.
- dTTP <=> dTMP. dTTP + H2O <=> dTMP + Diphosphate (R11323, EC 3.6.1.-). Catalysed by nucleoside triphosphate pyrophosphatase: FORMA_00770.
- Thymidine <=> dTMP. dTMP + H2O <=> Thymidine + Orthophosphate (R01569, EC 3.1.3.5). Catalysed by 5'-nucleotidase: FORMA_03070; 5'/3'-nucleotidase: FORMA_04020.
- 3-Hydroxypimeloyl-CoA <=> 3-Oxopimeloyl-CoA. 3-Hydroxypimeloyl-CoA + NAD+ <=> 3-Oxopimeloyl-CoA + NADH + H+ (R05305, EC 1.1.1.35). Catalysed by 3-hydroxyacyl-CoA dehydrogenase: FORMA_16980.
- 3-Oxopimeloyl-CoA <=> Glutaryl-CoA. 3-Oxopimeloyl-CoA + CoA <=> Glutaryl-CoA + Acetyl-CoA (R05586, EC 2.3.1.16). Catalysed by acetyl-CoA acyltransferase: FORMA_16970.
- Biotin <=> Biotinyl-5'-AMP. ATP + Biotin <=> Diphosphate + Biotinyl-5'-AMP (R01074, EC 6.3.4.15). Catalysed by BirA family transcriptional regulator, biotin operon repressor / biotin---[acetyl-CoA-carboxylase] ligase: FORMA_06400.
- Biotinyl-5'-AMP <=> Holo-[carboxylase]. Biotinyl-5'-AMP + Apo-[carboxylase] <=> AMP + Holo-[carboxylase] (R05145, EC 6.3.4.15). Catalysed by BirA family transcriptional regulator, biotin operon repressor / biotin---[acetyl-CoA-carboxylase] ligase: FORMA_06400.
- HCO3- <=> CO2. HCO3- + H+ <=> CO2 + H2O (R10092, EC 4.2.1.1). Catalysed by carbonic anhydrase: FORMA_09730.
- Tetrahydrobiopterin <=> 4a-Hydroxytetrahydrobiopterin. L-Phenylalanine + Tetrahydrobiopterin + Oxygen <=> L-Tyrosine + 4a-Hydroxytetrahydrobiopterin (R07211, EC 1.14.16.1). Catalysed by phenylalanine-4-hydroxylase: FORMA_11780.
- Tetrahydrobiopterin <=> 7,8-Dihydrobiopterin. Tetrahydrobiopterin + NADP+ <=> 7,8-Dihydrobiopterin + NADPH + H+ (R11765, EC 1.5.1.3). Catalysed by dihydrofolate reductase: FORMA_09560.
- Naringenin <=> Naringenin 7-O-beta-D-glucoside. Naringenin 7-O-beta-D-glucoside + H2O <=> Naringenin + beta-D-Glucose (R13081, EC 3.2.1.21). Catalysed by beta-glucosidase: FORMA_07150, FORMA_09630.
- (S)-4-Hydroxymandelonitrile <=> Dhurrin. Dhurrin + H2O <=> (S)-4-Hydroxymandelonitrile + beta-D-Glucose (R10035, EC 3.2.1.21). Catalysed by beta-glucosidase: FORMA_07150, FORMA_09630.
- N-Acylsphingosine <=> Glucosylceramide. Glucosylceramide + H2O <=> D-Glucose + N-Acylsphingosine (R01498, EC 3.2.1.45). Catalysed by glucosylceramidase: FORMA_08520, FORMA_09900, FORMA_09910, FORMA_15090.
- D-Galactaro-1,4-lactone <=> 5-Dehydro-4-deoxy-D-glucarate (R10847, EC 5.5.1.27). Catalysed by D-galactarolactone cycloisomerase: FORMA_02450.
- Propanoate <=> Propanoyl-CoA. ATP + Propanoate + CoA <=> AMP + Diphosphate + Propanoyl-CoA (R00925, EC 6.2.1.1). Catalysed by acetyl-CoA synthetase: FORMA_19120.
- D-Tagatose 6-phosphate <=> D-Tagatose 1,6-bisphosphate. D-Tagatose 6-phosphate + ATP <=> D-Tagatose 1,6-bisphosphate + ADP (R03236, EC 2.7.1.11). Catalysed by 6-phosphofructokinase 1: FORMA_16230.
- D-Tagatose 6-phosphate <=> D-Tagatose 1,6-bisphosphate. CTP + D-Tagatose 6-phosphate <=> CDP + D-Tagatose 1,6-bisphosphate (R03237, EC 2.7.1.11). Catalysed by 6-phosphofructokinase 1: FORMA_16230.
- D-Tagatose 6-phosphate <=> D-Tagatose 1,6-bisphosphate. UTP + D-Tagatose 6-phosphate <=> UDP + D-Tagatose 1,6-bisphosphate (R03238, EC 2.7.1.11). Catalysed by 6-phosphofructokinase 1: FORMA_16230.
- D-Tagatose 6-phosphate <=> D-Tagatose 1,6-bisphosphate. ITP + D-Tagatose 6-phosphate <=> IDP + D-Tagatose 1,6-bisphosphate (R03239, EC 2.7.1.11). Catalysed by 6-phosphofructokinase 1: FORMA_16230.
- 4-Aminobutyraldehyde <=> 4-Aminobutanoate. 4-Aminobutyraldehyde + NADP+ + H2O <=> 4-Aminobutanoate + NADPH + H+ (R01986, EC 1.2.1.3). Catalysed by aldehyde dehydrogenase (NAD+): FORMA_17800.
- 4-Aminobutyraldehyde <=> 4-Aminobutanoate. 4-Aminobutyraldehyde + NAD+ + H2O <=> 4-Aminobutanoate + NADH + H+ (R02549, EC 1.2.1.3). Catalysed by aldehyde dehydrogenase (NAD+): FORMA_17800.
- 5-Hydroxy-N-formylkynurenine <=> 5-Hydroxykynurenine. 5-Hydroxy-N-formylkynurenine + H2O <=> 5-Hydroxykynurenine + Formate (R04911, EC 3.5.1.9). Catalysed by arylformamidase: FORMA_08800.
- L-Glutamate 5-semialdehyde <=> L-Glutamate. L-Glutamate 5-semialdehyde + NAD+ + H2O <=> L-Glutamate + NADH + H+ (R00245, EC 1.2.1.88). Catalysed by 1-pyrroline-5-carboxylate dehydrogenase: FORMA_06910.
- 3'-Phosphoadenylyl sulfate <=> Adenylyl sulfate. 3'-Phosphoadenylyl sulfate + H2O <=> Adenylyl sulfate + Orthophosphate (R00508, EC 3.1.3.7). Catalysed by bifunctional oligoribonuclease and PAP phosphatase NrnA: FORMA_01180.
- Lactose <=> alpha-D-Glucose + D-Galactose. Lactose + H2O <=> alpha-D-Glucose + D-Galactose (R01678, EC 3.2.1.23). Catalysed by beta-galactosidase: FORMA_02380, FORMA_02560.
- sn-Glycerol 3-phosphate <=> Glycerone phosphate. sn-Glycerol 3-phosphate + NAD+ <=> Glycerone phosphate + NADH + H+ (R00842, EC 1.1.1.94). Catalysed by glycerol-3-phosphate dehydrogenase (NAD(P)+): FORMA_11700.
- sn-Glycerol 3-phosphate <=> Glycerone phosphate. sn-Glycerol 3-phosphate + NADP+ <=> Glycerone phosphate + NADPH + H+ (R00844, EC 1.1.1.94). Catalysed by glycerol-3-phosphate dehydrogenase (NAD(P)+): FORMA_11700.
- 1,2-Diacyl-sn-glycerol <=> Phosphatidate. ATP + 1,2-Diacyl-sn-glycerol <=> ADP + Phosphatidate (R02240, EC 2.7.1.107). Catalysed by diacylglycerol kinase (ATP): FORMA_11820.
- N-Acetyl-D-glucosamine 6-phosphate <=> N-Acetylmuramic acid 6-phosphate. (R)-Lactate + N-Acetyl-D-glucosamine 6-phosphate <=> N-Acetylmuramic acid 6-phosphate + H2O (R08555, EC 4.2.1.126). Catalysed by N-acetylmuramic acid 6-phosphate etherase: FORMA_03280.
- 1-Aminocyclopropane-1-carboxylate <=> 2-Oxobutanoate. 1-Aminocyclopropane-1-carboxylate + H2O <=> 2-Oxobutanoate + Ammonia (R00997, EC 3.5.99.7). Catalysed by 1-aminocyclopropane-1-carboxylate deaminase: FORMA_03960.
- Phytic acid <=> D-myo-Inositol 1,2,4,5,6-pentakisphosphate. Phytic acid + H2O <=> D-myo-Inositol 1,2,4,5,6-pentakisphosphate + Orthophosphate (R03371, EC 3.1.3.8). Catalysed by 3-phytase: FORMA_10650.
- D-Glucose 6-phosphate <=> D-Fructose 6-phosphate (R00771, EC 5.3.1.9). Catalysed by glucose-6-phosphate isomerase: FORMA_14140.
- Lactosylceramide <=> Glucosylceramide. Lactosylceramide + H2O <=> Glucosylceramide + D-Galactose (R03355, EC 3.2.1.23). Catalysed by beta-galactosidase: FORMA_02380, FORMA_02560.
- Cys-Gly <=> Glycine + L-Cysteine. Cys-Gly + H2O <=> L-Cysteine + Glycine (R00899, EC 3.4.13.-). Catalysed by dipeptidase D: FORMA_01210.
- R-S-Cysteinylglycine <=> S-Substituted L-cysteine. R-S-Cysteinylglycine + H2O <=> S-Substituted L-cysteine + Glycine (R04951, EC 3.4.13.-). Catalysed by dipeptidase D: FORMA_01210.
- Glutathione disulfide <=> Glutathione. Hydrogen peroxide + 2 Glutathione <=> Glutathione disulfide + 2 H2O (R00274, EC 1.11.1.9). Catalysed by glutathione peroxidase: FORMA_17680.
- Nitroalkane <=> Nitrite. Ethylnitronate + Oxygen + Reduced FMN <=> Acetaldehyde + Nitrite + FMN + H2O (R00025, EC 1.13.12.16). Catalysed by nitronate monooxygenase: FORMA_15710.
- Peptide <=> L-Proline. Peptide + H2O <=> L-Proline + Peptide (R00135, EC 3.4.11.5). Catalysed by proline iminopeptidase: FORMA_19110.
- 4-Hydroxy-2-oxoglutarate <=> Glyoxylate. 4-Hydroxy-2-oxoglutarate <=> Pyruvate + Glyoxylate (R00470, EC 4.1.3.42). Catalysed by 2-dehydro-3-deoxyphosphogluconate aldolase / (4S)-4-hydroxy-2-oxoglutarate aldolase: FORMA_02400.
- L-Asparagine <=> L-Aspartate. L-Asparagine + H2O <=> L-Aspartate + Ammonia (R00485, EC 3.5.1.1). Catalysed by L-asparaginase: FORMA_13930.
- L-Asparagine <=> L-Aspartate. ATP + L-Aspartate + L-Glutamine + H2O <=> AMP + Diphosphate + L-Asparagine + L-Glutamate (R00578, EC 6.3.5.4). Catalysed by asparagine synthase (glutamine-hydrolysing): FORMA_05420.
- ITP <=> IMP. ITP + H2O <=> IMP + Diphosphate (R00720, EC 3.6.1.66). Catalysed by XTP/dITP diphosphohydrolase: FORMA_17390.
- ITP <=> IDP. ATP + IDP <=> ADP + ITP (R00722, EC 2.7.4.6). Catalysed by nucleoside-diphosphate kinase: FORMA_01170.
- Dolichyl phosphate D-mannose <=> GDP-mannose + Dolichyl phosphate. GDP-mannose + Dolichyl phosphate <=> GDP + Dolichyl phosphate D-mannose (R01009, EC 2.4.1.83). Catalysed by dolichol-phosphate mannosyltransferase: FORMA_05020.
- O-Acetyl-L-homoserine <=> L-Homocysteine. O-Acetyl-L-homoserine + Hydrogen sulfide <=> L-Homocysteine + Acetate (R01287, EC 2.5.1.49). Catalysed by O-acetylhomoserine (thiol)-lyase: FORMA_14540.
- Acyl-[acyl-carrier protein] <=> trans-2,3-Dehydroacyl-[acyl-carrier protein]. Acyl-[acyl-carrier protein] + NADP+ <=> trans-2,3-Dehydroacyl-[acyl-carrier protein] + NADPH + H+ (R01404, EC 1.3.1.10). Catalysed by enoyl-[acyl-carrier protein] reductase I: FORMA_02970.
- D-Xylose <=> D-Xylulose (R01432, EC 5.3.1.5). Catalysed by xylose isomerase: FORMA_01950.
- Cob(I)alamin <=> Cobamide coenzyme. ATP + Cob(I)alamin <=> Triphosphate + Cobamide coenzyme (R01492, EC 2.5.1.17). Catalysed by cob(I)alamin adenosyltransferase: FORMA_01530.
- Deoxycytidine <=> dCMP. dCMP + H2O <=> Deoxycytidine + Orthophosphate (R01664, EC 3.1.3.5). Catalysed by 5'-nucleotidase: FORMA_03070; 5'/3'-nucleotidase: FORMA_04020.
- Deoxycytidine <=> dCMP. ATP + Deoxycytidine <=> ADP + dCMP (R01666, EC 2.7.1.74). Catalysed by deoxyadenosine/deoxycytidine kinase: FORMA_09480.
- Pyridoxal <=> Pyridoxamine. Pyridoxamine + H2O + Oxygen <=> Pyridoxal + Ammonia + Hydrogen peroxide (R01710, EC 1.4.3.5). Catalysed by pyridoxamine 5'-phosphate oxidase: FORMA_18510.
- Pyridoxal <=> Pyridoxine. Pyridoxine + Oxygen <=> Pyridoxal + Hydrogen peroxide (R01711, EC 1.4.3.5). Catalysed by pyridoxamine 5'-phosphate oxidase: FORMA_18510.
- (R)-S-Lactoylglutathione <=> (R)-Lactate. (R)-S-Lactoylglutathione + H2O <=> Glutathione + (R)-Lactate (R01736, EC 3.1.2.6). Catalysed by hydroxyacylglutathione hydrolase: FORMA_05100.
- O-Acetyl-L-homoserine <=> L-Homocysteine. O-Acetyl-L-homoserine + Thiosulfate + Thioredoxin + H+ <=> L-Homocysteine + Sulfite + Thioredoxin disulfide + Acetate (R02026). Catalysed by O-acetylhomoserine (thiol)-lyase: FORMA_14540.
- Imidazole-4-acetaldehyde <=> Imidazole-4-acetate. Imidazole-4-acetaldehyde + NAD+ + H2O <=> Imidazole-4-acetate + NADH + H+ (R04065, EC 1.2.1.3). Catalysed by aldehyde dehydrogenase (NAD+): FORMA_17800.
- Nicotinamide-beta-riboside <=> Nicotinamide. Nicotinamide-beta-riboside + Orthophosphate <=> Nicotinamide + alpha-D-Ribose 1-phosphate (R02294, EC 2.4.2.1). Catalysed by purine-nucleoside phosphorylase: FORMA_08640.
- Nicotinamide-beta-riboside <=> Nicotinamide D-ribonucleotide. Nicotinamide D-ribonucleotide + H2O <=> Nicotinamide-beta-riboside + Orthophosphate (R02323, EC 3.1.3.5). Catalysed by 5'-nucleotidase: FORMA_03070; 5'/3'-nucleotidase: FORMA_04020.
- Nicotinamide D-ribonucleotide <=> NAD+. ATP + Nicotinamide D-ribonucleotide <=> Diphosphate + NAD+ (R00137, EC 2.7.7.18). Catalysed by nicotinate-nucleotide adenylyltransferase: FORMA_11140.
- Deoxycytidine <=> Deoxyuridine. Deoxycytidine + H2O <=> Deoxyuridine + Ammonia (R02485, EC 3.5.4.5). Catalysed by cytidine deaminase: FORMA_05580.
- Deoxyuridine <=> dUMP. ATP + Deoxyuridine <=> ADP + dUMP (R02099, EC 2.7.1.21). Catalysed by thymidine kinase: FORMA_11730.
- Deoxyuridine <=> dUMP. dUMP + H2O <=> Deoxyuridine + Orthophosphate (R02102, EC 3.1.3.5). Catalysed by 5'-nucleotidase: FORMA_03070; 5'/3'-nucleotidase: FORMA_04020.
- Deoxyuridine <=> Uracil. Deoxyuridine + Orthophosphate <=> Uracil + 2-Deoxy-D-ribose 1-phosphate (R02484, EC 2.4.2.3, 2.4.2.1). Catalysed by uridine phosphorylase: FORMA_16440; purine-nucleoside phosphorylase: FORMA_08640.
- beta-D-Fructose 6-phosphate <=> alpha-D-Glucose 6-phosphate. alpha-D-Glucose 6-phosphate <=> beta-D-Fructose 6-phosphate (R02740, EC 5.3.1.9). Catalysed by glucose-6-phosphate isomerase: FORMA_14140.
- 3-Oxoacyl-[acyl-carrier protein] <=> (3R)-3-Hydroxyacyl-[acyl-carrier protein]. (3R)-3-Hydroxyacyl-[acyl-carrier protein] + NADP+ <=> 3-Oxoacyl-[acyl-carrier protein] + NADPH + H+ (R02767, EC 1.1.1.100). Catalysed by 3-oxoacyl-[acyl-carrier protein] reductase: FORMA_06700, FORMA_17690, FORMA_18780.
- (3R)-3-Hydroxyacyl-[acyl-carrier protein] <=> trans-2,3-Dehydroacyl-[acyl-carrier protein]. (3R)-3-Hydroxyacyl-[acyl-carrier protein] <=> trans-2,3-Dehydroacyl-[acyl-carrier protein] + H2O (R10208, EC 4.2.1.59). Catalysed by UDP-3-O-[3-hydroxymyristoyl] N-acetylglucosamine deacetylase / 3-hydroxyacyl-[acyl-carrier-protein] dehydratase: FORMA_00070.
- UDP-N-acetylmuramoyl-L-alanine <=> UDP-N-acetylmuramoyl-L-alanyl-D-glutamate. ATP + UDP-N-acetylmuramoyl-L-alanine + D-Glutamate <=> ADP + Orthophosphate + UDP-N-acetylmuramoyl-L-alanyl-D-glutamate (R02783, EC 6.3.2.9). Catalysed by UDP-N-acetylmuramoylalanine--D-glutamate ligase: FORMA_07400.
- UDP-N-acetylmuramoyl-L-alanyl-gamma-D-glutamyl-L-lysine <=> UDPMurNAc(oyl-L-Ala-D-gamma-Glu-L-Lys-D-Ala-D-Ala). ATP + UDP-N-acetylmuramoyl-L-alanyl-gamma-D-glutamyl-L-lysine + D-Alanyl-D-alanine <=> ADP + Orthophosphate + UDPMurNAc(oyl-L-Ala-D-gamma-Glu-L-Lys-D-Ala-D-Ala) (R04573, EC 6.3.2.10). Catalysed by UDP-N-acetylmuramoyl-tripeptide--D-alanyl-D-alanine ligase: FORMA_05540.
- UDPMurNAc(oyl-L-Ala-D-gamma-Glu-L-Lys-D-Ala-D-Ala) <=> MurAc(oyl-L-Ala-D-gamma-Glu-L-Lys-D-Ala-D-Ala)-diphospho-undecaprenol. UDPMurNAc(oyl-L-Ala-D-gamma-Glu-L-Lys-D-Ala-D-Ala) + di-trans,poly-cis-Undecaprenyl phosphate <=> UMP + MurAc(oyl-L-Ala-D-gamma-Glu-L-Lys-D-Ala-D-Ala)-diphospho-undecaprenol (R05629, EC 2.7.8.13). Catalysed by phospho-N-acetylmuramoyl-pentapeptide-transferase: FORMA_07410.
- MurAc(oyl-L-Ala-D-gamma-Glu-L-Lys-D-Ala-D-Ala)-diphospho-undecaprenol <=> Undecaprenyl-diphospho-N-acetylmuramoyl-(N-acetylglucosamine)-L-alanyl-gamma-D-glutamyl-L-lysyl-D-alanyl-D-alanine. MurAc(oyl-L-Ala-D-gamma-Glu-L-Lys-D-Ala-D-Ala)-diphospho-undecaprenol + UDP-N-acetyl-alpha-D-glucosamine <=> Undecaprenyl-diphospho-N-acetylmuramoyl-(N-acetylglucosamine)-L-alanyl-gamma-D-glutamyl-L-lysyl-D-alanyl-D-alanine + UDP (R05662, EC 2.4.1.227). Catalysed by UDP-N-acetylglucosamine--N-acetylmuramyl-(pentapeptide) pyrophosphoryl-undecaprenol N-acetylglucosamine transferase: FORMA_07380.
- XTP <=> Xanthosine 5'-phosphate. XTP + H2O <=> Xanthosine 5'-phosphate + Diphosphate (R02720, EC 3.6.1.66). Catalysed by XTP/dITP diphosphohydrolase: FORMA_17390.
- Pantetheine <=> Pantetheine 4'-phosphate. ATP + Pantetheine <=> ADP + Pantetheine 4'-phosphate (R02971, EC 2.7.1.33). Catalysed by type III pantothenate kinase: FORMA_04220.
- UDP-N-acetylmuramoyl-L-alanine <=> UDP-N-acetylmuramate. ATP + UDP-N-acetylmuramate + L-Alanine <=> ADP + Orthophosphate + UDP-N-acetylmuramoyl-L-alanine (R03193, EC 6.3.2.8). Catalysed by UDP-N-acetylmuramate--alanine ligase: FORMA_07370.
- 4-Trimethylammoniobutanal <=> 4-Trimethylammoniobutanoate. 4-Trimethylammoniobutanal + NAD+ + H2O <=> 4-Trimethylammoniobutanoate + NADH + H+ (R03283, EC 1.2.1.3). Catalysed by aldehyde dehydrogenase (NAD+): FORMA_17800.
- 3'-AMP <=> Adenosine. 3'-AMP + H2O <=> Adenosine + Orthophosphate (R01562, EC 3.1.3.6). Catalysed by 5'/3'-nucleotidase: FORMA_04020.
- 3'-UMP <=> Uridine. 3'-UMP + H2O <=> Uridine + Orthophosphate (R01877, EC 3.1.3.6). Catalysed by 5'/3'-nucleotidase: FORMA_04020.
- Carbamate <=> Carbamoyl phosphate. ATP + Carbamate <=> ADP + Carbamoyl phosphate (R01395, EC 6.3.5.5). Catalysed by carbamoyl-phosphate synthase large subunit: FORMA_17180; carbamoyl-phosphate synthase small subunit: FORMA_07580.
- D-Allose 6-phosphate <=> D-Allulose 6-phosphate (R09030, EC 5.3.1.6). Catalysed by ribose 5-phosphate isomerase B: FORMA_11870.
- L-Selenocysteine <=> L-Alanine + Hydrogen selenide. L-Selenocysteine + Reduced acceptor <=> Hydrogen selenide + L-Alanine + Acceptor (R03599, EC 4.4.1.16). Catalysed by cysteine desulfurase / selenocysteine lyase: FORMA_14300.
- Glutaminyl-tRNA <=> L-Glutamine. ATP + L-Glutamine + tRNA(Gln) <=> AMP + Diphosphate + Glutaminyl-tRNA (R03652, EC 6.1.1.18). Catalysed by glutaminyl-tRNA synthetase: FORMA_11800.
- 3'-CMP <=> Cytidine. 3'-CMP + H2O <=> Cytidine + Orthophosphate (R02370, EC 3.1.3.6). Catalysed by 5'/3'-nucleotidase: FORMA_04020.
- 5-Hydroxyindoleacetaldehyde <=> 5-Hydroxyindoleacetate. 5-Hydroxyindoleacetaldehyde + NAD+ + H2O <=> 5-Hydroxyindoleacetate + H+ + NADH (R04903, EC 1.2.1.3). Catalysed by aldehyde dehydrogenase (NAD+): FORMA_17800.
- L-Selenocystathionine <=> Selenohomocysteine. L-Selenocystathionine + H2O <=> Selenohomocysteine + Ammonia + Pyruvate (R04941, EC 4.4.1.13). Catalysed by cysteine-S-conjugate beta-lyase: FORMA_00700, FORMA_11070.
- L-Selenomethionine <=> Methaneselenol. L-Selenomethionine + H2O <=> Methaneselenol + Ammonia + 2-Oxobutanoate (R04770, EC 4.4.1.11). Catalysed by methionine-gamma-lyase: FORMA_00850.
- L-Selenomethionine <=> Selenomethionyl-tRNA(Met). ATP + L-Selenomethionine + tRNA(Met) <=> AMP + Diphosphate + Selenomethionyl-tRNA(Met) (R04773, EC 6.1.1.10). Catalysed by methionyl-tRNA synthetase: FORMA_04660.
- Guanosine 3'-phosphate <=> Guanosine. Guanosine 3'-phosphate + H2O <=> Guanosine + Orthophosphate (R02148, EC 3.1.3.6). Catalysed by 5'/3'-nucleotidase: FORMA_04020.
- trans-3-Chloroacrylic acid <=> trans-3-Chloroallyl aldehyde. trans-3-Chloroallyl aldehyde + H2O <=> trans-3-Chloroacrylic acid + 2 H+ (R05237, EC 1.2.1.3). Catalysed by aldehyde dehydrogenase (NAD+): FORMA_17800.
- cis-3-Chloroacrylic acid <=> cis-3-Chloroallyl aldehyde. cis-3-Chloroallyl aldehyde + H2O <=> cis-3-Chloroacrylic acid + 2 H+ (R05238, EC 1.2.1.3). Catalysed by aldehyde dehydrogenase (NAD+): FORMA_17800.
- Chloroacetic acid <=> Chloroacetaldehyde. Chloroacetaldehyde + NAD+ + H2O <=> Chloroacetic acid + NADH + H+ (R05286, EC 1.2.1.3). Catalysed by aldehyde dehydrogenase (NAD+): FORMA_17800.
- L-Allothreonine <=> Glycine. L-Allothreonine <=> Glycine + Acetaldehyde (R06171, EC 4.1.2.48). Catalysed by threonine aldolase: FORMA_16550.
- (6Z,9Z,12Z)-Octadecatrienoic acid <=> Linoleate. Linoleate + 2 Reduced ferredoxin + Oxygen + 2 H+ <=> (6Z,9Z,12Z)-Octadecatrienoic acid + 2 Oxidized ferredoxin + 2 H2O (R07063, EC 1.14.19.46). Catalysed by sn-1 linoleoyl-lipid 6-desaturase: FORMA_06960.
- Linamarin <=> Acetone cyanohydrin. Linamarin + H2O <=> Acetone cyanohydrin + beta-D-Glucose (R10040, EC 3.2.1.21). Catalysed by beta-glucosidase: FORMA_07150, FORMA_09630.
- (S)-2-Aminobutanoate <=> 2-Oxobutanoate. (S)-2-Aminobutanoate + 2-Oxoglutarate <=> 2-Oxobutanoate + L-Glutamate (R10991, EC 2.6.1.42). Catalysed by branched-chain amino acid aminotransferase: FORMA_03800, FORMA_08180.
- H. pylori KDO2-lipid IVA <=> Stearoyl-KDO2-lipid IVA. Octadecanoyl-[acyl-carrier protein] + H. pylori KDO2-lipid IVA <=> Stearoyl-KDO2-lipid IVA + Acyl-carrier protein (R12193, EC 2.3.1.-). Catalysed by Kdo2-lipid IVA lauroyltransferase/acyltransferase: FORMA_18410.
- Daidzin <=> Daidzein. Daidzin + H2O <=> Daidzein + beta-D-Glucose (R13051, EC 3.2.1.21). Catalysed by beta-glucosidase: FORMA_07150, FORMA_09630.
- Acyl-[acyl-carrier protein] + Malonyl-[acyl-carrier protein] <=> 3-Oxoacyl-[acyl-carrier protein] + CO2 + Acyl-carrier protein (R02768, EC 2.3.1.179). Catalysed by 3-oxoacyl-[acyl-carrier-protein] synthase II: FORMA_11480.

Other genes on the map
- FORMA_12430: ATP synthase F0 subunit A [K02108]
- FORMA_12450: ATP F0F1 synthase subunit B [K02109]
- FORMA_12440: ATP synthase subunit C [K02110]
- FORMA_12470: ATP F0F1 synthase subunit alpha [K02111; EC 7.1.2.2, 7.2.2.1]
- FORMA_12860: ATP synthase beta chain [K02112; EC 7.1.2.2, 7.2.2.1]
- FORMA_12460: ATP synthase subunit delta [K02113]
- FORMA_12850: ATP synthase epsilon chain [K02114]
- FORMA_12480: ATP F0F1 synthase subunit gamma [K02115]
- FORMA_13820: cytochrome C oxidase polypeptide I [K02274; EC 7.1.1.9]
- FORMA_13810: cytochrome C oxidase polypeptide II [K02275; EC 7.1.1.9]
- FORMA_10860: cytochrome oxidase subunit III [K02276; EC 7.1.1.9]
- FORMA_10870: cytochrome oxidase subunit III [K02276; EC 7.1.1.9]
- FORMA_12250: hypothetical protein [K02847; EC 2.4.99.26]
- FORMA_07430: penicillin-binding protein [K03587; EC 3.4.16.4]
- FORMA_12680: penicillin-binding protein 1A [K05366; EC 2.4.99.28, 3.4.16.4]
- FORMA_14650: penicillin-binding protein 2 (PBP-2) [K05515; EC 3.4.16.4]

Modules complete in this genome
- Lysine biosynthesis, DAP aminotransferase pathway, aspartate => lysine (M00527)
- Valine/isoleucine biosynthesis, pyruvate => valine / 2-oxobutanoate => isoleucine (M00019)
- Tryptophan biosynthesis, chorismate => tryptophan (M00023)
- C10-C20 isoprenoid biosynthesis, bacteria (M00364)
- Histidine biosynthesis, PRPP => histidine (M00026)
- Methionine degradation (M00035)
- De novo purine biosynthesis, PRPP + glutamine => IMP (M00048)
- Adenine ribonucleotide biosynthesis, IMP => ADP,ATP (M00049)
- Guanine ribonucleotide biosynthesis, IMP => GDP,GTP (M00050)
- Pyrimidine ribonucleotide biosynthesis, UMP => UDP/UTP,CDP/CTP (M00052)
- Deoxyribonucleotide biosynthesis, ADP/GDP/CDP/UDP => dATP/dGTP/dCTP/dUTP (M00053)
- beta-Oxidation, acyl-CoA synthesis (M00086)
- CMP-KDO biosynthesis, ribulose-5P => CMP-KDO (M00063)
- Tryptophan metabolism, tryptophan => kynurenine => 2-aminomuconate (M00038)
- Histidine degradation, histidine => N-formiminoglutamate => glutamate (M00045)
- Citrate cycle, first carbon oxidation, oxaloacetate => 2-oxoglutarate (M00010)
- Citrate cycle, second carbon oxidation, 2-oxoglutarate => oxaloacetate (M00011)
- Glycolysis, core module involving three-carbon compounds (M00002)
- Gluconeogenesis, oxaloacetate => fructose-6P (M00003)
- PRPP biosynthesis, ribose-5P => PRPP (M00005)
- Glycolysis (Embden-Meyerhof pathway), glucose => pyruvate (M00001)
- Pentose phosphate pathway, non-oxidative phase, fructose-6P => ribose-5P (M00007)
- Citrate cycle (TCA cycle, Krebs cycle) (M00009)
- Threonine biosynthesis, aspartate => homoserine => threonine (M00018)
- Coenzyme A biosynthesis, pantothenate => CoA (M00120)
- Heme biosynthesis, plants and bacteria, glutamate => heme (M00121)
- Lycopene biosynthesis, geranylgeranyl-PP => lycopene (M00097)
- Cytochrome c oxidase, prokaryotes (M00155)
- Glycine cleavage system (M00621)
- Galactose degradation, Leloir pathway, galactose => alpha-D-glucose-1P (M00632)
- UDP-Gal biosynthesis, Gal => UDP-Gal (M00554)
- Isoleucine biosynthesis, threonine => 2-oxobutanoate => isoleucine (M00570)
- F-type ATPase, prokaryotes and chloroplasts (M00157)
- Leucine biosynthesis, 2-oxoisovalerate => 2-oxoisocaproate (M00432)
- Fatty acid biosynthesis, initiation (M00082)
- Fatty acid biosynthesis, elongation (M00083)
- CAM (Crassulacean acid metabolism), dark (M00168)
- Pyruvate oxidation, pyruvate => acetyl-CoA (M00307)
- Phosphatidylethanolamine (PE) biosynthesis, PA => PS => PE (M00093)
- dTDP-L-Rha biosynthesis, Glc-1P => dTDP-L-Rha (M00793)
- Lipoic acid biosynthesis, plants and bacteria, octanoyl-ACP => dihydrolipoyl-E2/H (M00881)
- Proline degradation, proline => glutamate (M00970)
- Proline metabolism (M00972)
- NAD biosynthesis, tryptophan => quinolinate => NAD (M00912)
- UDP-GlcA/GalA biosynthesis, UDP-Glc => UDP-GlcA => UDP-GalA (M00999)

Related pathways
- Glycolysis / Gluconeogenesis; Citrate cycle (TCA cycle); Pentose phosphate pathway; Pentose and glucuronate interconversions; Fructose and mannose metabolism; Galactose metabolism; Ascorbate and aldarate metabolism; Fatty acid biosynthesis; Fatty acid degradation; Ubiquinone and other terpenoid-quinone biosynthesis; Oxidative phosphorylation; Arginine biosynthesis; Purine metabolism; Pyrimidine metabolism; Alanine, aspartate and glutamate metabolism; Glycine, serine and threonine metabolism; Monobactam biosynthesis; Cysteine and methionine metabolism; Valine, leucine and isoleucine degradation; Valine, leucine and isoleucine biosynthesis; Lysine biosynthesis; Lysine degradation; Arginine and proline metabolism; Histidine metabolism; Tyrosine metabolism; Phenylalanine metabolism; Benzoate degradation; Tryptophan metabolism; Phenylalanine, tyrosine and tryptophan biosynthesis; Novobiocin biosynthesis; beta-Alanine metabolism; Selenocompound metabolism; Cyanoamino acid metabolism; D-Amino acid metabolism; Glutathione metabolism; Starch and sucrose metabolism; Other glycan degradation; Amino sugar and nucleotide sugar metabolism; Streptomycin biosynthesis; Polyketide sugar unit biosynthesis; Acarbose and validamycin biosynthesis; Lipopolysaccharide biosynthesis; O-Antigen nucleotide sugar biosynthesis; O-Antigen repeat unit biosynthesis; Exopolysaccharide biosynthesis; Peptidoglycan biosynthesis; Teichoic acid biosynthesis; Glycerolipid metabolism; Inositol phosphate metabolism; Glycerophospholipid metabolism; alpha-Linolenic acid metabolism; Sphingolipid metabolism; Pyruvate metabolism; Chloroalkane and chloroalkene degradation; Glyoxylate and dicarboxylate metabolism; Propanoate metabolism; Styrene degradation; Butanoate metabolism; C5-Branched dibasic acid metabolism; One carbon pool by folate; Methane metabolism; Carbon fixation by Calvin cycle; Other carbon fixation pathways; Thiamine metabolism; Riboflavin metabolism; Vitamin B6 metabolism; Nicotinate and nicotinamide metabolism; Pantothenate and CoA biosynthesis; Biotin metabolism; Lipoic acid metabolism; Folate biosynthesis; Porphyrin metabolism; Terpenoid backbone biosynthesis; Carotenoid biosynthesis; Pinene, camphor and geraniol degradation; Nitrogen metabolism; Degradation of flavonoids; Biosynthesis of various plant secondary metabolites
